437897.506 (emmamglass/ProbioticsAndWomensHealth): Reactions with no subsystem
Organism: Megamonas funiformis
80 reactions and 100 genes.
Gene identifiers with a prefix, such as mtp:Mthe_1261, appear to be sequence matches in KEGG and can belong to other species.

1. NADH:(quinone-acceptor) oxidoreductase, EC 1.6.5.2
   Vitamin K + NADH + H+ <-> Reduced Vitamin K + NAD  (cytosol)
   Genes: mtp:Mthe_1261 or pnp:IJ22_21740 or mmyr:MXMO3_00343 or dat:HRM2_16600 or pek:FFJ24_024330 or bbp:BBPR_1114

2. rxn03282, EC 1.1.1.1
   5beta-Cholestane-3alpha,7alpha,26-triol + NAD <-> 3alpha,7alpha-Dihydroxy-5beta-cholestan-26-al + NADH + H+  (cytosol)
   Genes: pca:Pcar_2506

3. Melibiose Galactohydrolase (Glc-A)
   H2O + Melibiose <-> Galactose + ALPHA-D-GLUCOSE  (cytosol)
   Genes: rum:CK1_15360 or mhg:MHY_28160 or mfun:GXM21_07200 or mfun:GXM21_03335

4. B-Galactosidase, EC 3.2.1.108, 3.2.1.23
   D-Glucose + Galactose -> LACT + H2O  (cytosol)
   Genes: mhg:MHY_19880 or mhg:MHY_01570 or pmw:B2K_29645

5. precorrin-6Y C5,15-methyltransferase (decarboxylating), EC 2.1.1.132
   2 S-Adenosyl-L-methionine + Cobalt-precorrin 6B <-> Cobalt-precorrin 8 + CO2 + 2 S-Adenosyl-homocysteine + H+  (cytosol)
   Genes: mfun:GXM21_01425 or mbn:Mboo_1230 or mfun:GXM21_01420

6. ATP:adenylylsulfate 3'-phosphotransferase, EC 2.7.1.25
   Adenylylselenate + ATP <-> 3'-Phosphoadenylylselenate + ADP + H+  (cytosol)
   Genes: brk:CWS35_01960 or ksc:CD178_02331 or och:CES85_5323 or cad:Curi_c25190 or tmo:TMO_0687 or pmob:HG718_01310 or cfus:CYFUS_006199

7. 3'(2'),5'-BISPHOSPHATE-NUCLEOTIDASE-RXN, EC 3.1.3.7
   Adenosine 3-5-bisphosphate + H2O -> Phosphate + AMP  (cytosol)
   Genes: mfun:GXM21_05530 or kst:KSMBR1_2007 or dal:Dalk_2742 or ssm:Spirs_2422 or mfun:GXM21_05360

8. ATP:N-acetyl-D-glucosamine 1-phosphotransferase, EC 2.7.1.162
   N-Acetyl-beta-D-glucosamine + ATP <-> 2-acetamido-2-deoxy-1-O-phosphonato-alpha-D-glucopyranose + ADP + H+  (cytosol)
   Genes: pmz:HMPREF0659_A5818 or labp:FJ695_01545

9. (2S)-2-amino-4-deoxychorismate:FMN oxidoreductase, EC 1.3.99.24
   2-amino-2-deoxyisochorismic acid + FMN -> 2-Amino-3-[(1-carboxyethenyl)oxy]benzoate + H+ + FMNH2  (cytosol)
   Genes: sgb:WQO_33810

10. Glucose 6-Phosphate Dehydrogenase (G6P-A), EC 1.1.1.49
   NADP + 6-O-phosphonato-alpha-D-glucopyranose <-> NADPH + H+ + 6-phospho-D-glucono-1-5-lactone  (cytosol)
   Genes: mfun:GXM21_06555

11. (S)-2-Aceto-2-hydroxybutanoate pyruvate-lyase (carboxylating), EC 2.2.1.6
   2-Oxobutyrate + 2-Hydroxyethyl-ThPP <-> 2-Aceto-2-hydroxybutanoate + TPP  (cytosol)
   Genes: mfun:GXM21_09060 or mhg:MHY_23720

12. (S)-2-Acetolactate pyruvate-lyase (carboxylating), EC 2.2.1.6
   2-Hydroxyethyl-ThPP + Pyruvate <-> TPP + (2S)-2-hydroxy-2-methyl-3-oxobutanoate  (cytosol)
   Genes: mfun:GXM21_09060 or mhg:MHY_23720

13. 2-Acetolactate pyruvate-lyase (carboxylating), EC 2.2.1.6
   Pyruvate + 2-Hydroxyethyl-ThPP <-> TPP + ALCTT  (cytosol)
   Genes: mfun:GXM21_09060 or mhg:MHY_23720

14. 4-amino-4-deoxy-alpha-L-arabinopyranosyl ditrans,octacis-undecaprenyl phosphate:KDO2-lipid A 4-amino-4-deoxy-alpha-L-arabinopyranosyltransferase, EC 2.4.2.43
   kdo2-lipid a + Undecaprenyl phosphate alpha-L-Ara4N <-> alpha-Kdo-(2->4)-alpha-Kdo-(2->6)-[4-P-L-Ara4N]-lipid A + (2Z,6Z,10Z,14Z,18Z,22Z,26Z,30Z,34E,38E)-3,7,11,15,19,23,27,31,35,39,43-undecamethyltetratetraconta-2,6,10,14,18,22,26,30,34,38,42-undecaen-1-yl phosphate  (cytosol)
   Genes: mfun:GXM21_11540 or mfun:GXM21_11525

15. Undecaprenyl Phosphate-Alpha-L-Ara4N Transferase, EC 2.4.2.43
   Lipid IV(A) + Undecaprenyl phosphate alpha-L-Ara4N <-> Lipid IIA + (2Z,6Z,10Z,14Z,18Z,22Z,26Z,30Z,34E,38E)-3,7,11,15,19,23,27,31,35,39,43-undecamethyltetratetraconta-2,6,10,14,18,22,26,30,34,38,42-undecaen-1-yl phosphate  (cytosol)
   Genes: mfun:GXM21_11540 or mfun:GXM21_11525

16. Undecaprenyl Phosphate-Alpha-L-Ara4N Transferase, EC 2.4.2.43
   kdo2-lipid iva + Undecaprenyl phosphate alpha-L-Ara4N <-> 4'-alpha-L-Ara4N-alpha-KDO-(2->4)-alpha-KDO-(2->6)-lipid IVA + (2Z,6Z,10Z,14Z,18Z,22Z,26Z,30Z,34E,38E)-3,7,11,15,19,23,27,31,35,39,43-undecamethyltetratetraconta-2,6,10,14,18,22,26,30,34,38,42-undecaen-1-yl phosphate  (cytosol)
   Genes: mfun:GXM21_11540 or mfun:GXM21_11525

17. UDP-glucose:ditrans,octacis-undecaprenyl-phosphate glucose phosphotransferase, EC 2.7.8.31
   (2Z,6Z,10Z,14Z,18Z,22Z,26Z,30Z,34E,38E)-3,7,11,15,19,23,27,31,35,39,43-undecamethyltetratetraconta-2,6,10,14,18,22,26,30,34,38,42-undecaen-1-yl phosphate + UDP-glucose <-> alpha-D-Glucopyranosyl-diphospho-ditrans,octacis-undecaprenol + UMP  (cytosol)
   Genes: btho:Btheta7330_02882

18. tRNA-guanine:queuine tRNA-ribosyltransferase, EC 2.4.2.29
   Base Q + tRNA guanine <-> tRNA queuine + Guanine  (cytosol)
   Genes: psf:PSE_3210 or mfun:GXM21_10930

19. 2-oxoglutarate synthase, EC 1.2.7.3
   Succinyl-CoA + CO2 + H+ + Reducedferredoxin <-> CoA + 2-Oxoglutarate + Oxidizedferredoxin  (cytosol)
   Genes: mfun:GXM21_12335 or mfun:GXM21_12325 or mfun:GXM21_12340 or mfun:GXM21_12330

20. (FeFe)-hydrogenase, EC 1.12.7.2, 1.12.99.-
   2 H+ + 2 Reducedferredoxin <-> 2 Oxidizedferredoxin + H2  (cytosol)
   Genes: dwd:DSCW_39420

21. rxn41598_c, EC 1.18.6.2
   40 H2O + 40 ATP + N2 + 12 Reduced-ferredoxins <-> 40 ADP + 40 Phosphate + 2 NH3 + 26 H+ + 3 H2 + 12 Oxidized-ferredoxins  (cytosol)

22. N-Acetylmuramoyl-Ala amidohydrolase, EC 3.5.1.28
   N-Acetylmuramoyl-Ala + H2O <-> N-Acetyl-D-muramoate + L-Alanine  (cytosol)
   Genes: pmw:B2K_16365 or pnp:IJ22_02790 or mfun:GXM21_11215 or cth:Cthe_0605 or mfun:GXM21_02450 or vne:CFK40_05430 or dmi:Desmer_1555 or tpz:Tph_c02620 or mfun:GXM21_08905 or bwe:BcerKBAB4_1576 or dku:Desku_2110 or aar:Acear_1269 or mfun:GXM21_06390

23. Protein biosynthesis
   0.5 L-Alanine + 0.25 L-Arginine + 0.5 L-Asparagine + 0.5 L-Aspartate + 0.05 L-Cysteine + 0.25 L-Glutamine + 0.5 L-Glutamate + 0.5 Glycine + 0.05 L-Histidine + 0.5 L-Isoleucine + 0.5 L-Leucine + 0.5 L-Lysine + 0.25 L-Methionine + 0.5 L-Phenylalanine + 0.25 L-Proline + 0.5 L-Serine + 0.5 L-Threonine + 0.05 L-Tryptophan + 0.25 L-Tyrosine + 0.5 L-Valine + H2O + 20 ATP -> Protein biosynthesis + 20 ADP + 20 Phosphate  (cytosol)

24. Biomass Reaction
   0.4 Protein biosynthesis + 0.15 RNA transcription + 0.05 DNA replication + 0.05 Lipid + 0.2 Cofactor Pool + 20 H2O + 20 ATP -> Biomass + 20 ADP + 20 Phosphate  (cytosol)

25. Hydrogen Sulfide Nadp Oxidoreductase
   3 H2O + NADP + H2S <-> NADPH + 5 H+ + Sulfite  (cytosol)
   Genes: ckn:Calkro_1510 or ttm:Tthe_1594

26. O3-Acetyl-L-serine acetate-lyase (adding hydrogen sulfide), EC 2.5.1.47, 2.5.1.49
   H2S2O3 + O-Acetyl-L-serine + trdrd <-> Acetate + H+ + Sulfite + L-Cysteine + trdox  (cytosol)
   Genes: mfun:GXM21_08545 or mfun:GXM21_02910 or mfun:GXM21_02915

27. Purine-Nucleoside:Phosphate Ribosyltransferase, EC 2.4.2.1
   Purine + Ribose 1-phosphate -> Nebularine + Phosphate  (cytosol)
   Genes: mfun:GXM21_00990 or nmk:CHR53_25735

28. Fructokinase, EC 2.7.1.1, 2.7.1.4
   ATP + D-Fructose <-> ADP + H+ + D-fructose-6-phosphate  (cytosol)
   Genes: mhg:MHY_04720

29. Acylphosphatase, EC 3.6.1.7
   H2O + 1,3-Bisphospho-D-glycerate -> Phosphate + H+ + 3-Phosphoglycerate  (cytosol)
   Genes: mhg:MHY_09880 or cbt:CLH_0926

30. Dihydrolipoamide Dehydrogenase, EC 1.8.1.4
   Dihydrolipoamide + NAD <-> NADH + H+ + Lipoamide  (cytosol)
   Genes: fper:ACH24_00555 or mhg:MHY_28860

31. 3-Methyl-2-Oxobutanoate:Lipoamide Oxidoreductase(Decarboxylating And Acceptor-2-Methylpropanoylating), EC 1.2.4.4
   3-Methyl-2-oxobutanoate + Lipoamide + H+ -> S-(2-Methylpropionyl)-dihydrolipoamide + CO2  (cytosol)
   Genes: sta:STHERM_c19760

32. 2-oxoisovalerate dehydrogenase, putative / 3-methyl-2-oxobutanoate dehydrogenase, putative / branched-chain alpha-keto acid dehydrogenase E1 alpha subunit, putative, EC 1.2.4.4
   2-Oxo-3-methylvalerate + H+ + Lipoamide <-> S-(2-Methylbutanoyl)-dihydrolipoamide + CO2  (cytosol)
   Genes: sta:STHERM_c19760

33. Pled, EC 2.7.7.65
   2 GTP <-> 2 PPi + 2 H+ + cdiGMP  (cytosol)
   Genes: mhor:MSHOH_2111 or mbu:Mbur_1899 or din:Selin_2550 or hyo:NNO_1164 or ges:VT84_11865 or wsu:WS0344

34. Phosphodiesterase (Misleading), EC 3.1.4.52
   cdiGMP + H2O <-> 5'-Phosphoguanylyl(3'->5')guanosine + H+  (cytosol)
   Genes: vcl:VCLMA_A1440

35. Histidinol dehydrogenase, EC 1.1.1.23
   H2O + 2 NAD + L-Histidinol <-> 2 NADH + 3 H+ + L-Histidine  (cytosol)
   Genes: mfun:GXM21_03925

36. CTP:tRNA cytidylyltransferase, EC 2.7.7.72
   tRNA with a 3' cytidine + CTP <-> tRNA with a 3' CC + PPi + H+  (cytosol)
   Genes: mhg:MHY_23930 or jpo:G7058_11125

37. ATP:tRNA adenylyltransferase, EC 2.7.7.72
   tRNA with a 3' CC + ATP <-> tRNA with a 3' CCA end + PPi + H+  (cytosol)
   Genes: mhg:MHY_23930 or jpo:G7058_11125

38. Atp:L-Selenomethione S-Adenosyltransferase, EC 2.5.1.6
   H2O + ATP + Selenomethionine <-> Se-Adenosylselenomethionine + Phosphate + PPi + H+  (cytosol)
   Genes: mfun:GXM21_05265

39. dTDPglucose 4-epimerase, EC 5.1.3.2
   dTDPglucose <-> dTDP-galactose  (cytosol)
   Genes: mhg:MHY_28220 or mtu:Rv0806c or rho:RHOM_12225

40. Os03g0599800 protein, EC 5.4.99.30
   UDP-L-arabinofuranose <-> UDP-L-arabinose  (cytosol)
   Genes: abao:BEQ56_10755

41. [enzyme]-S-sulfanylcysteine:tRNA-uridine sulfurtransferase(ATP-hydrolysing), EC 2.8.1.4
   tRNA uridine + C15812 + ATP <-> tRNA containing s2U + C15811 + PPi + AMP  (cytosol)
   Genes: mfun:GXM21_08495

42. acetyl-CoA:phosphinothricin N-acetyltransferase, EC 2.3.1.183
   L-2-Amino-4-(hydroxymethylphosphinyl)butanoate + Acetyl-CoA <-> N-Acetylphinothricin + CoA + H+  (cytosol)
   Genes: stp:Strop_0082

43. Udp Glucose Nad 6 Oxidoreductase
   H2O + NAD + UDP-glucose -> NADH + 4 H+ + UDPglucuronate  (cytosol)
   Genes: mfun:GXM21_10830

44. 2-dehydro-L-idonate:NADP+ 5-oxidoreductase, EC 1.1.1.274
   2-Dehydro-D-galactonate + NADP <-> 2,5-diketo-D-gluconate + NADPH + H+  (cytosol)
   Genes: mfun:GXM21_06200

45. Acetaldehyde oxime hydro-lyase, EC 4.99.1.5
   Aldoxime <-> R-CN + H2O  (cytosol)
   Genes: noh:G5V57_16060

46. Se-Adenosylselenohomocysteine hydrolase, EC 3.3.1.1
   Se-Adenosylselenohomocysteine + H2O <-> Selenohomocysteine + Adenosine  (cytosol)
   Genes: mhg:MHY_23100

47. Monocarboxylic acid amide amidohydrolase, EC 3.5.1.4
   Monocarboxylic acid amide + H2O <-> NH3 + Carboxylic acid  (cytosol)
   Genes: lagg:B0E33_10030

48. Aconitate Hydratase, Glyoxysome, EC 4.2.1.3
   Citrate <-> Isocitrate  (cytosol)
   Genes: mfun:GXM21_00700

49. biotin carboxylase, EC 6.3.4.14
   ATP + H2CO3 + Holo-[carboxylase] <-> Carboxybiotin-carboxyl-carrier protein + ADP + Phosphate + H+  (cytosol)
   Genes: mhg:MHY_06030

50. GDP-mannose:D-Glc-beta-(1->4)-Glc-alpha-1-diphospho-ditrans,octacis-undecaprenol 3-alpha-mannosyltransferase, EC 2.4.1.252
   D-Glc-beta-(1->4)-Glc-alpha-1-diphospho-ditrans,octacis-undecaprenol + GDP-mannose <-> D-Man-alpha-(1->3)-D-Glc-beta-(1->4)-D-Glc-alpha-1-diphospho-ditrans,octacis-undecaprenol + GDP  (cytosol)
   Genes: sya:A6768_08575

51. 6-Phospho-Beta-D-Glucosyl-(1->4)-D-Glucose 6-Phosphoglucohydrolase, EC 3.2.1.86
   cellobiose 6-phoshate + H2O <-> beta-D-Glucose + beta-D-Glucose 6-phosphate  (cytosol)
   Genes: mfun:GXM21_02290

52. Cyanoglycoside glucohydrolase, EC 3.2.1.21
   Cyanoglycoside + H2O <-> Cyanohydrin + D-Glucose  (cytosol)
   Genes: ttu:TERTU_3750 or noa:BKM31_32915

53. R05659
   2-Inosose -> D-2,3-Diketo 4-deoxy-epi-inositol + H2O  (cytosol)
   Genes: mfun:GXM21_00195

54. Sodium Pump, EC 3.6.3.9, 7.2.2.l
   2 K+ [extracellular] + 3 Na+ [extracellular] + H2O [extracellular] + ATP [cytosol] <-> 2 K+ [cytosol] + 3 Na+ [cytosol] + ADP [cytosol] + Phosphate [cytosol] + H+ [cytosol]

55. Fatty acid oxidation (n-C16:0)
   7 NADH + PPi + AMP + 8 Acetyl-CoA + 8 H+ + 7 FADH2 -> 7 H2O + ATP + 7 NAD + 8 CoA + 7 FAD + Palmitate  (cytosol)

56. Lysophospholipase L2 (2-acylglycerophosphotidate, n-C16:0), EC 3.1.1.5
   2-hexadecanoyl-sn-glycerol 3-phosphate + H2O <-> 2 H+ + Glycerol-3-phosphate + Palmitate  (cytosol)

57. glycerol-3-phosphate acyltransferase (C14:0), EC 2.3.1.15
   Glycerol-3-phosphate + Myristoyl-ACP <-> 1-tetradecanoyl-sn-glycerol 3-phosphate + ACP  (cytosol)

58. 1-tetradecanoyl-sn-glycerol 3-phosphate O-acyltransferase (n-C14:0), EC 2.3.1.51
   1-tetradecanoyl-sn-glycerol 3-phosphate + H+ + Myristoyl-ACP <-> 1,2-ditetradecanoyl-sn-glycerol 3-phosphate + ACP  (cytosol)

59. CDP-diacylglycerol synthetase (n-C14:0), EC 2.7.7.41
   1,2-ditetradecanoyl-sn-glycerol 3-phosphate + CTP <-> PPi + H+ + CDP-1,2-ditetradecanoylglycerol  (cytosol)

60. Phosphatidylglycerol synthase (n-C14:0), EC 2.7.8.5
   CDP-1,2-ditetradecanoylglycerol + Glycerol-3-phosphate <-> Phosphatidylglycerophosphate ditetradecanoyl + CMP  (cytosol)

61. Lipid composition
   0.005 Diglucosyl-1,2 dipalmitoylglycerol + 0.005 Monoglucosyl-1,2 dipalmitoylglycerol + 0.005 Phosphatidylglycerophosphate ditetradecanoyl + 0.005 Phosphatidylglycerophosphate dihexadecanoyl + 0.005 Phosphatidylglycerol dioctadecanoyl + 0.005 Diglucosyl-1,2 dimyristoylglycerol + 0.005 Monoglucosyl-1,2 dimyristoylglycerol -> Lipid  (cytosol)

62. diacylglycerol kinase (n-C14:0), EC 2.7.1.107
   1,2-Diacyl-sn-glycerol ditetradecanoyl + ATP <-> ADP + 1,2-ditetradecanoyl-sn-glycerol 3-phosphate  (cytosol)

63. Lysophospholipase L2 (2-acylglycerophosphotidate, n-C18:0), EC 3.1.1.5
   2-octadecanoyl-sn-glycerol 3-phosphate + H2O <-> ocdca + 2 H+ + Glycerol-3-phosphate  (cytosol)

64. Phosphatidylglycerol synthase (n-C16:0), EC 2.7.8.5
   CDP-1,2-dihexadecanoylglycerol + Glycerol-3-phosphate <-> Phosphatidylglycerophosphate dihexadecanoyl + CMP  (cytosol)

65. Phospholipase A1 (phosphatidate, n-C18:0) (periplasm), EC 3.1.1.32
   1,2-dioctadecanoyl-sn-glycerol 3-phosphate + H2O <-> H+ + ocdca + 2-octadecanoyl-sn-glycerol 3-phosphate  (cytosol)

66. Phospholipase A1 (phosphatidate, n-C16:0) (periplasm), EC 3.1.1.32
   H2O + 1,2-dihexadecanoyl-sn-glycerol 3-phosphate <-> H+ + Palmitate + 2-hexadecanoyl-sn-glycerol 3-phosphate  (cytosol)

67. B-Ketoacyl Synthetase (Octadecanoate)
   16 NADPH + Acetyl-CoA + 23 H+ + 8 Malonyl-CoA -> 7 H2O + 16 NADP + 9 CoA + 8 CO2 + ocdca  (cytosol)

68. CDP-Diacylglycerol pyrophostatase (n-C16:0), EC 3.6.1.26
   CDP-1,2-dihexadecanoylglycerol + H2O <-> 1,2-dihexadecanoyl-sn-glycerol 3-phosphate + CMP + H+  (cytosol)

69. diacylglycerol kinase (n-C16:0), EC 2.7.1.107
   1,2-Diacyl-sn-glycerol dihexadecanoyl + ATP <-> ADP + 1,2-dihexadecanoyl-sn-glycerol 3-phosphate  (cytosol)

70. para-aminobenzoate synthetase component II
   L-Glutamine + Chorismate -> Pyruvate + L-Glutamate + H+ + ABEE  (cytosol)

71. Cofactor Pool
   0.005 BIOT + 0.005 PAN + 0.005 Pyridoxol + 0.005 Folate + 0.005 Nicotinamide + 0.005 ABEE + 0.005 Riboflavin + 0.005 Thiamin + 0.005 Co2+ + 0.005 Mn2+ + 0.005 Mg + 0.005 Na+ + 0.005 Ca2+ + 0.005 Fe2+ + 0.005 K+ + 0.005 Cl- + 0.005 Acetyl-CoA + 0.0005 CoA + 0.0005 FAD + 0.005 NAD + 0.005 NADH + 0.005 NADP + 0.005 NADPH + 0.005 ATP + 0.005 ADP + 0.5 Phosphate + 0.005 PPi + 0.005 GTP + 0.005 GDP -> Cofactor Pool  (cytosol)

72. DNA replication
   dATP + 0.5 dCTP + TTP + 0.5 dGTP + 4 ATP + H2O -> DNA replication + 4 ADP + 4 Phosphate + PPi  (cytosol)

73. RNA transcription
   0.5 CTP + 0.5 UTP + 2 ATP + 0.5 GTP + H2O -> RNA transcription + 2 ADP + 2 Phosphate + PPi  (cytosol)

74. myristoyl-UDP-glucosyltransferase (monoglucosyl)
   UDP-glucose + 1,2-Diacyl-sn-glycerol ditetradecanoyl <-> UDP + Monoglucosyl-1,2 dimyristoylglycerol  (cytosol)

75. myristoyl-UDP-glucosyltransferase (diglucosyl)
   Monoglucosyl-1,2 dimyristoylglycerol + UDP-glucose <-> Diglucosyl-1,2 dimyristoylglycerol + UDP  (cytosol)

76. palmitoyl-UDP-glucosyltransferase (monoglucosyl)
   UDP-glucose + 1,2-Diacyl-sn-glycerol dihexadecanoyl <-> UDP + Monoglucosyl-1,2 dipalmitoylglycerol  (cytosol)

77. palmitoyl-UDP-glucosyltransferase (diglucosyl)
   UDP-glucose + Monoglucosyl-1,2 dipalmitoylglycerol <-> UDP + Diglucosyl-1,2 dipalmitoylglycerol  (cytosol)

78. Hydrogen selenide:NADP+ oxidoreductase, EC 1.8.1.2
   3 H2O + 3 NADPH + Selenide <-> 3 NADP + 10 H+ + Selenite  (cytosol)

79. cardiolipin synthase (periplasmic, n-C18:0)
   2 Phosphatidylglycerol dioctadecanoyl <-> cardiolipin tetraoctadecanoyl + Glycerol  (cytosol)

80. cardiolipin hydrolase (periplasm, n-C18:0)
   cardiolipin tetraoctadecanoyl + H2O <-> 1,2-dioctadecanoyl-sn-glycerol 3-phosphate + Phosphatidylglycerol dioctadecanoyl  (cytosol)

Genes: mtp:Mthe_1261, pnp:IJ22_21740, mmyr:MXMO3_00343, dat:HRM2_16600, pek:FFJ24_024330, bbp:BBPR_1114, pca:Pcar_2506, rum:CK1_15360, mhg:MHY_28160, mfun:GXM21_07200, mfun:GXM21_03335, mfun:GXM21_01425, mbn:Mboo_1230, mfun:GXM21_01420, brk:CWS35_01960, ksc:CD178_02331, och:CES85_5323, cad:Curi_c25190, tmo:TMO_0687, pmob:HG718_01310, cfus:CYFUS_006199, mfun:GXM21_05530, kst:KSMBR1_2007, dal:Dalk_2742, ssm:Spirs_2422, mfun:GXM21_05360, pmz:HMPREF0659_A5818, labp:FJ695_01545, sgb:WQO_33810, mfun:GXM21_06555, mfun:GXM21_09060, mhg:MHY_23720, vcl:VCLMA_A1440, mhg:MHY_19880, mhg:MHY_01570, pmw:B2K_29645, mfun:GXM21_11540, mfun:GXM21_11525, sta:STHERM_c19760, psf:PSE_3210, mfun:GXM21_10930, mfun:GXM21_12335, mfun:GXM21_12325, mfun:GXM21_12340, mfun:GXM21_12330, pmw:B2K_16365, pnp:IJ22_02790, mfun:GXM21_11215, cth:Cthe_0605, mfun:GXM21_02450, vne:CFK40_05430, dmi:Desmer_1555, tpz:Tph_c02620, mfun:GXM21_08905, bwe:BcerKBAB4_1576, dku:Desku_2110, aar:Acear_1269, mfun:GXM21_06390, ckn:Calkro_1510, ttm:Tthe_1594, mfun:GXM21_00990, nmk:CHR53_25735, mhg:MHY_04720, mhg:MHY_09880, cbt:CLH_0926, fper:ACH24_00555, mhg:MHY_28860, dwd:DSCW_39420, mhor:MSHOH_2111, mbu:Mbur_1899, din:Selin_2550, hyo:NNO_1164, ges:VT84_11865, wsu:WS0344, mfun:GXM21_03925, mhg:MHY_23930, jpo:G7058_11125, mfun:GXM21_05265, mfun:GXM21_08545, mfun:GXM21_02910, mfun:GXM21_02915, mhg:MHY_28220, mtu:Rv0806c, rho:RHOM_12225, abao:BEQ56_10755, mfun:GXM21_08495, stp:Strop_0082, mfun:GXM21_10830, mfun:GXM21_06200, btho:Btheta7330_02882, noh:G5V57_16060, mhg:MHY_23100, lagg:B0E33_10030, mfun:GXM21_00700, mhg:MHY_06030, sya:A6768_08575, mfun:GXM21_02290, ttu:TERTU_3750, noa:BKM31_32915, mfun:GXM21_00195